A KEGG organism pathway
Organism: Roseivivax marinus (Prokaryotes > Bacteria > Alphaproteobacteria > Roseivivax) (part 3 of 3)
The steps and any description are KEGG's general ones. This genome's genes are matched to them by orthology.

[Further reactions]
  sn-Glycerol 3-phosphate <=> Glycerone phosphate. sn-Glycerol 3-phosphate + NAD+ <=> Glycerone phosphate + NADH + H+ (R00842, EC 1.1.1.94). Catalysed by glycerol-3-phosphate dehydrogenase (NAD(P)+): LVO79_08175.
  sn-Glycerol 3-phosphate <=> Glycerone phosphate. sn-Glycerol 3-phosphate + NADP+ <=> Glycerone phosphate + NADPH + H+ (R00844, EC 1.1.1.94). Catalysed by glycerol-3-phosphate dehydrogenase (NAD(P)+): LVO79_08175.
  sn-Glycerol 3-phosphate <=> Glycerone phosphate. sn-Glycerol 3-phosphate + FAD <=> Glycerone phosphate + FADH2 (R00848, EC 1.1.5.3). Catalysed by glycerol-3-phosphate dehydrogenase: glpD (LVO79_09215), glpD (LVO79_15140).
  sn-Glycerol 3-phosphate <=> 1-Acyl-sn-glycerol 3-phosphate. Acyl phosphate + sn-Glycerol 3-phosphate <=> 1-Acyl-sn-glycerol 3-phosphate + Orthophosphate (R12241, EC 2.3.1.275). Catalysed by acyl phosphate:glycerol-3-phosphate acyltransferase: plsY (LVO79_12550).
  D-Ribulose 5-phosphate <=> D-Xylulose 5-phosphate (R01529, EC 5.1.3.1). Catalysed by ribulose-phosphate 3-epimerase: rpe (LVO79_13640).
  2-Polyprenyl-6-methoxyphenol <=> 2-Polyprenyl-6-methoxy-1,4-benzoquinone. 2-Polyprenyl-6-methoxyphenol + Oxygen <=> 2-Polyprenyl-6-methoxy-1,4-benzoquinone + H2O (R08773, EC 1.14.13.-). Catalysed by 2-octaprenyl-6-methoxyphenol hydroxylase: LVO79_10125, LVO79_17875.
  2-Polyprenyl-6-methoxy-1,4-benzoquinone <=> 2-Polyprenyl-3-methyl-6-methoxy-1,4-benzoquinone. 2-Polyprenyl-6-methoxy-1,4-benzoquinone + S-Adenosyl-L-methionine <=> 2-Polyprenyl-3-methyl-6-methoxy-1,4-benzoquinone + S-Adenosyl-L-homocysteine (R08774). Catalysed by demethylmenaquinone methyltransferase / 2-methoxy-6-polyprenyl-1,4-benzoquinol methylase: ubiE.
  D-Fructose 1,6-bisphosphate <=> Glycerone phosphate + D-Glyceraldehyde 3-phosphate (R01068, EC 4.1.2.13). Catalysed by fructose-bisphosphate aldolase, class I: LVO79_10000.
  D-Glyceraldehyde 3-phosphate <=> Glycerone phosphate (R01015, EC 5.3.1.1). Catalysed by triosephosphate isomerase (TIM): tpiA (LVO79_05240).
  D-Glyceraldehyde 3-phosphate <=> 3-Phospho-D-glyceroyl phosphate. D-Glyceraldehyde 3-phosphate + Orthophosphate + NAD+ <=> 3-Phospho-D-glyceroyl phosphate + NADH + H+ (R01061, EC 1.2.1.12). Catalysed by glyceraldehyde 3-phosphate dehydrogenase (phosphorylating): gap (LVO79_06495), gap (LVO79_08430), LVO79_12090.
  D-Glyceraldehyde 3-phosphate + D-Fructose 6-phosphate <=> D-Erythrose 4-phosphate + D-Xylulose 5-phosphate. D-Fructose 6-phosphate + D-Glyceraldehyde 3-phosphate <=> D-Erythrose 4-phosphate + D-Xylulose 5-phosphate (R01067, EC 2.2.1.1). Catalysed by transketolase: tkt (LVO79_08405).
  D-Glyceraldehyde 3-phosphate + Sedoheptulose 7-phosphate <=> D-Xylulose 5-phosphate + D-Ribose 5-phosphate. Sedoheptulose 7-phosphate + D-Glyceraldehyde 3-phosphate <=> D-Ribose 5-phosphate + D-Xylulose 5-phosphate (R01641, EC 2.2.1.1). Catalysed by transketolase: tkt.
  D-Ribose 5-phosphate <=> 5-Phospho-alpha-D-ribose 1-diphosphate. ATP + D-Ribose 5-phosphate <=> AMP + 5-Phospho-alpha-D-ribose 1-diphosphate (R01049, EC 2.7.6.1). Catalysed by ribose-phosphate pyrophosphokinase: LVO79_12570.
  D-Ribose 5-phosphate <=> D-Ribulose 5-phosphate (R01056, EC 5.3.1.6). Catalysed by ribose 5-phosphate isomerase A: rpiA (LVO79_11860); ribose 5-phosphate isomerase B: rpiB (LVO79_15595).
  D-Glyceraldehyde 3-phosphate + Sedoheptulose 7-phosphate <=> D-Erythrose 4-phosphate + D-Fructose 6-phosphate. Sedoheptulose 7-phosphate + D-Glyceraldehyde 3-phosphate <=> D-Erythrose 4-phosphate + D-Fructose 6-phosphate (R08575, EC 2.2.1.2). Catalysed by transaldolase: fsa (LVO79_01915).
  D-Fructose 6-phosphate <=> D-Fructose 1,6-bisphosphate. D-Fructose 1,6-bisphosphate + H2O <=> D-Fructose 6-phosphate + Orthophosphate (R00762, EC 3.1.3.11). Catalysed by fructose-1,6-bisphosphatase II / sedoheptulose-1,7-bisphosphatase: glpX (LVO79_05480).
  2-Oxoadipate <=> Glutaryl-CoA. 2-Oxoadipate + CoA + NAD+ <=> Glutaryl-CoA + CO2 + NADH + H+ (R01933, EC 1.2.1.-). Catalysed by dihydrolipoyl dehydrogenase: lpdA; 2-oxoglutarate dehydrogenase E2 component (dihydrolipoamide succinyltransferase): odhB.
  Glutaryl-CoA <=> Crotonoyl-CoA. Glutaryl-CoA + Electron-transferring flavoprotein <=> Crotonoyl-CoA + Reduced electron-transferring flavoprotein + CO2 (R02488, EC 1.3.8.6). Catalysed by glutaryl-CoA dehydrogenase: LVO79_08040.
  Indole <=> L-Tryptophan. L-Serine + Indole <=> L-Tryptophan + H2O (R00674, EC 4.2.1.20). Catalysed by tryptophan synthase alpha chain: trpA; tryptophan synthase beta chain: trpB.
  L-Arginine <=> Urea + L-Ornithine. L-Arginine + H2O <=> L-Ornithine + Urea (R00551, EC 3.5.3.1). Catalysed by arginase: rocF (LVO79_09750).
  Agmatine <=> Putrescine. Agmatine + H2O <=> Putrescine + Urea (R01157, EC 3.5.3.11). Catalysed by agmatinase: speB (LVO79_07630).
  Propanoyl-CoA <=> (S)-Methylmalonyl-CoA. ATP + Propanoyl-CoA + HCO3- <=> ADP + Orthophosphate + (S)-Methylmalonyl-CoA (R01859, EC 6.4.1.3). Catalysed by propionyl-CoA carboxylase alpha subunit: LVO79_09915; propionyl-CoA carboxylase beta subunit: LVO79_09945.
  Prephenate <=> 3-(4-Hydroxyphenyl)pyruvate. Prephenate + NAD+ <=> 3-(4-Hydroxyphenyl)pyruvate + CO2 + NADH + H+ (R01728, EC 1.3.1.12). Catalysed by cyclohexadieny/prephenate dehydrogenase: LVO79_17485.
  Isocitrate <=> Oxalosuccinate. Isocitrate + NADP+ <=> Oxalosuccinate + NADPH + H+ (R01899, EC 1.1.1.42). Catalysed by isocitrate dehydrogenase: LVO79_02625, LVO79_06525.
  Oxalosuccinate <=> 2-Oxoglutarate. Oxalosuccinate <=> 2-Oxoglutarate + CO2 (R00268, EC 1.1.1.42). Catalysed by isocitrate dehydrogenase: LVO79_02625, LVO79_06525.
  (S)-Malate <=> Fumarate. (S)-Malate <=> Fumarate + H2O (R01082, EC 4.2.1.2). Catalysed by fumarate hydratase, class II: fumC (LVO79_05055), LVO79_19965.
  D-Glucose 1-phosphate <=> alpha-D-Glucose 6-phosphate (R00959, EC 5.4.2.2). Catalysed by phosphoglucomutase: LVO79_08215.
  alpha-D-Glucose 6-phosphate <=> beta-D-Glucose 6-phosphate (R02739, EC 5.3.1.9). Catalysed by glucose-6-phosphate isomerase: pgi (LVO79_10805).
  beta-D-Glucose 6-phosphate <=> D-Glucono-1,5-lactone 6-phosphate. beta-D-Glucose 6-phosphate + NADP+ <=> D-Glucono-1,5-lactone 6-phosphate + NADPH + H+ (R02736, EC 1.1.1.363, 1.1.1.49). Catalysed by glucose-6-phosphate 1-dehydrogenase: zwf (LVO79_10815).
  D-Glucono-1,5-lactone 6-phosphate <=> 6-Phospho-D-gluconate. D-Glucono-1,5-lactone 6-phosphate + H2O <=> 6-Phospho-D-gluconate (R02035, EC 3.1.1.31). Catalysed by 6-phosphogluconolactonase: pgl (LVO79_10810).
  beta-D-Glucose 6-phosphate <=> D-Glucono-1,5-lactone 6-phosphate. beta-D-Glucose 6-phosphate + NAD+ <=> D-Glucono-1,5-lactone 6-phosphate + NADH + H+ (R10907, EC 1.1.1.363). Catalysed by glucose-6-phosphate 1-dehydrogenase: zwf.
  alpha-D-Glucose 6-phosphate <=> beta-D-Fructose 6-phosphate (R02740, EC 5.3.1.9). Catalysed by glucose-6-phosphate isomerase: pgi.
  alpha-D-Glucose 6-phosphate <=> D-Fructose 6-phosphate (R13199, EC 5.3.1.9). Catalysed by glucose-6-phosphate isomerase: pgi.
  D-Glucose 1-phosphate <=> D-Glucose 6-phosphate (R08639, EC 5.4.2.2). Catalysed by phosphoglucomutase: LVO79_08215.
  D-Glucose 6-phosphate <=> D-Glucose. ATP + D-Glucose <=> ADP + D-Glucose 6-phosphate (R00299, EC 2.7.1.2). Catalysed by glucokinase: LVO79_07715.
  D-Glucono-1,5-lactone <=> D-Gluconic acid. D-Glucono-1,5-lactone + H2O <=> D-Gluconic acid (R01519, EC 3.1.1.17). Catalysed by gluconolactonase: LVO79_02455.
  D-Glucose 6-phosphate <=> D-Fructose 6-phosphate (R00771, EC 5.3.1.9). Catalysed by glucose-6-phosphate isomerase: pgi.
  1D-myo-Inositol 3-phosphate <=> myo-Inositol. 1D-myo-Inositol 3-phosphate + H2O <=> myo-Inositol + Orthophosphate (R01187, EC 3.1.3.25). Catalysed by myo-inositol-1(or 4)-monophosphatase: LVO79_02160, LVO79_14385.
  myo-Inositol <=> 2,4,6/3,5-Pentahydroxycyclohexanone. myo-Inositol + NAD+ <=> 2,4,6/3,5-Pentahydroxycyclohexanone + NADH + H+ (R01183, EC 1.1.1.18). Catalysed by myo-inositol 2-dehydrogenase / D-chiro-inositol 1-dehydrogenase: LVO79_11510.
  Starch <=> D-Glucose 1-phosphate. Starch + Orthophosphate <=> Amylose + D-Glucose 1-phosphate (R02111, EC 2.4.1.1). Catalysed by glycogen phosphorylase: LVO79_07710; 4-alpha-glucanotransferase: malQ (LVO79_08210).
  1-Hydroxy-1,2-dihydrolycopene <=> 3,4-Dihydroanhydrorhodovibrin. 1-Hydroxy-1,2-dihydrolycopene + S-Adenosyl-L-methionine <=> 3,4-Dihydroanhydrorhodovibrin + S-Adenosyl-L-homocysteine (R07527, EC 2.1.1.210). Catalysed by demethylspheroidene O-methyltransferase: LVO79_17410.
  3,4-Dihydroanhydrorhodovibrin <=> 3',4'-Dihydrorhodovibrin. 3,4-Dihydroanhydrorhodovibrin + H2O <=> 3',4'-Dihydrorhodovibrin (R07528, EC 4.2.1.131). Catalysed by carotenoid 1,2-hydratase: LVO79_17395.
  3',4'-Dihydrorhodovibrin <=> 3,4,3',4'-Tetrahydrospirilloxanthin. 3',4'-Dihydrorhodovibrin + S-Adenosyl-L-methionine <=> 3,4,3',4'-Tetrahydrospirilloxanthin + S-Adenosyl-L-homocysteine (R07529, EC 2.1.1.210). Catalysed by demethylspheroidene O-methyltransferase: LVO79_17410.
  Spirilloxanthin <=> 2-Ketospirilloxanthin. Spirilloxanthin + 2 Oxygen + 4 Reduced ferredoxin + 4 H+ <=> 2-Ketospirilloxanthin + 3 H2O + 4 Oxidized ferredoxin (R07525, EC 1.14.15.9). Catalysed by spheroidene monooxygenase: LVO79_17045.
  2-Ketospirilloxanthin <=> 2,2'-Diketospirilloxanthin. 2-Ketospirilloxanthin + 2 Oxygen + 4 Reduced ferredoxin + 4 H+ <=> 2,2'-Diketospirilloxanthin + 3 H2O + 4 Oxidized ferredoxin (R07526, EC 1.14.15.9). Catalysed by spheroidene monooxygenase: LVO79_17045.
  L-Homoserine <=> O-Succinyl-L-homoserine. Succinyl-CoA + L-Homoserine <=> CoA + O-Succinyl-L-homoserine (R01777, EC 2.3.1.46). Catalysed by homoserine O-succinyltransferase/O-acetyltransferase: metA (LVO79_06375).
  O-Succinyl-L-homoserine <=> Succinate + L-Cystathionine. O-Succinyl-L-homoserine + L-Cysteine <=> L-Cystathionine + Succinate (R03260, EC 2.5.1.48). Catalysed by cystathionine gamma-synthase: LVO79_08145.
  Succinate <=> Succinyl-CoA. ATP + Succinate + CoA <=> ADP + Orthophosphate + Succinyl-CoA (R00405, EC 6.2.1.5). Catalysed by succinyl-CoA synthetase alpha subunit: sucD (LVO79_01025); succinyl-CoA synthetase beta subunit: sucC (LVO79_01035).
  Succinate <=> Fumarate. Quinone + Succinate <=> Hydroquinone + Fumarate (R02164, EC 1.3.5.1). Catalysed by succinate dehydrogenase flavoprotein subunit: sdhA (LVO79_01090); succinate dehydrogenase iron-sulfur subunit: LVO79_01100; succinate dehydrogenase cytochrome b subunit: sdhC (LVO79_01080); succinate dehydrogenase membrane anchor subunit: sdhD (LVO79_01085).
  L-Threonine <=> Glycine. L-Threonine <=> Glycine + Acetaldehyde (R00751, EC 4.1.2.48). Catalysed by threonine aldolase: LVO79_14240.
  L-Threonine <=> 2-Oxobutanoate. L-Threonine <=> 2-Oxobutanoate + Ammonia (R00996, EC 4.3.1.19). Catalysed by threonine dehydratase: LVO79_03710, eutB, ilvA.
  Chlorobactene <=> Hydroxychlorobactene. Chlorobactene + H2O <=> Hydroxychlorobactene (R07543, EC 4.2.1.131). Catalysed by carotenoid 1,2-hydratase: LVO79_17395.
  Penicillin <=> 6-Aminopenicillanate. Penicillin + H2O <=> Carboxylate + 6-Aminopenicillanate (R02170, EC 3.5.1.11). Catalysed by penicillin G amidase: LVO79_10035.
  Fe-coproporphyrin III <=> Coproporphyrin III. Fe-coproporphyrin III + 2 H+ <=> Coproporphyrin III + Fe2+ (R11329, EC 4.99.1.9). Catalysed by protoporphyrin/coproporphyrin ferrochelatase: hemH.
  Aminofructose 6-phosphate <=> Iminoerythrose 4-phosphate. Aminofructose 6-phosphate + D-Ribose 5-phosphate <=> Iminoerythrose 4-phosphate + Sedoheptulose 7-phosphate (R06590, EC 2.2.1.1). Catalysed by transketolase: tkt.
  AMP <=> ADP. ATP + AMP <=> 2 ADP (R00127, EC 2.7.4.3). Catalysed by adenylate kinase: LVO79_03425.
  IMP <=> 1-(5'-Phosphoribosyl)-5-formamido-4-imidazolecarboxamide. IMP + H2O <=> 1-(5'-Phosphoribosyl)-5-formamido-4-imidazolecarboxamide (R01127, EC 3.5.4.10). Catalysed by phosphoribosylaminoimidazolecarboxamide formyltransferase / IMP cyclohydrolase: purH (LVO79_18045).
  IMP <=> Xanthosine 5'-phosphate. IMP + NAD+ + H2O <=> Xanthosine 5'-phosphate + NADH + H+ (R01130, EC 1.1.1.205). Catalysed by IMP dehydrogenase: guaB (LVO79_06695).
  Xanthosine 5'-phosphate <=> Xanthine. Xanthosine 5'-phosphate + Diphosphate <=> Xanthine + 5-Phospho-alpha-D-ribose 1-diphosphate (R02142, EC 2.4.2.22, 2.4.2.8). Catalysed by hypoxanthine phosphoribosyltransferase: hpt (LVO79_07860); xanthine phosphoribosyltransferase: gpt (LVO79_08645).
  Xanthosine 5'-phosphate <=> Xanthosine. Xanthosine 5'-phosphate + H2O <=> Xanthosine + Orthophosphate (R02719, EC 3.1.3.5). Catalysed by 5'/3'-nucleotidase: surE (LVO79_06190); 5'-nucleotidase / UDP-sugar diphosphatase: LVO79_01550.
  Xanthosine <=> Xanthine. Xanthosine + Orthophosphate <=> Xanthine + alpha-D-Ribose 1-phosphate (R02297, EC 2.4.2.1). Catalysed by purine-nucleoside phosphorylase: deoD (LVO79_01125).
  L-Asparagine <=> L-Aspartate. L-Asparagine + H2O <=> L-Aspartate + Ammonia (R00485, EC 3.5.1.1). Catalysed by L-asparaginase / beta-aspartyl-peptidase: LVO79_02590.
  Sulfate <=> Adenylyl sulfate. ATP + Sulfate <=> Diphosphate + Adenylyl sulfate (R00529, EC 2.7.7.4). Catalysed by sulfate adenylyltransferase: LVO79_13195.
  N-Acetylornithine <=> L-Ornithine. N-Acetylornithine + H2O <=> Acetate + L-Ornithine (R00669, EC 3.5.1.16). Catalysed by acetylornithine deacetylase: argE (LVO79_04830), argE (LVO79_14975), argE (LVO79_19670).
  Ethanol <=> Acetaldehyde. Ethanol + NAD+ <=> Acetaldehyde + NADH + H+ (R00754, EC 1.1.1.1). Catalysed by S-(hydroxymethyl)glutathione dehydrogenase / alcohol dehydrogenase: LVO79_15725, LVO79_17290.
  5-Phosphoribosylamine <=> 5-Phospho-alpha-D-ribose 1-diphosphate. 5-Phosphoribosylamine + Diphosphate + L-Glutamate <=> L-Glutamine + 5-Phospho-alpha-D-ribose 1-diphosphate + H2O (R01072, EC 2.4.2.14). Catalysed by amidophosphoribosyltransferase: purF (LVO79_06210).
  L-Leucine <=> 4-Methyl-2-oxopentanoate. L-Leucine + 2-Oxoglutarate <=> 4-Methyl-2-oxopentanoate + L-Glutamate (R01090, EC 2.6.1.42). Catalysed by branched-chain amino acid aminotransferase: LVO79_12865, LVO79_14885, LVO79_15180.
  Butanoyl-CoA <=> Crotonoyl-CoA. Butanoyl-CoA + FAD <=> FADH2 + Crotonoyl-CoA (R01175, EC 1.3.8.7). Catalysed by acyl-CoA dehydrogenase: LVO79_07125, LVO79_18905.
  alpha-D-Glucose <=> beta-D-Glucose (R01602, EC 5.1.3.3). Catalysed by aldose 1-epimerase: LVO79_06505.
  beta-D-Glucose <=> beta-D-Glucose 6-phosphate. ATP + beta-D-Glucose <=> ADP + beta-D-Glucose 6-phosphate (R01600, EC 2.7.1.2). Catalysed by glucokinase: LVO79_07715.
  Apo-[acyl-carrier protein] <=> Acyl-carrier protein. CoA + Apo-[acyl-carrier protein] <=> Adenosine 3',5'-bisphosphate + Acyl-carrier protein (R01625, EC 2.7.8.7). Catalysed by holo-[acyl-carrier protein] synthase: acpS (LVO79_17680).
  alpha-D-Glucose <=> alpha-D-Glucose 6-phosphate. ATP + alpha-D-Glucose <=> ADP + alpha-D-Glucose 6-phosphate (R01786, EC 2.7.1.2). Catalysed by glucokinase: LVO79_07715.
  (S)-3-Hydroxybutanoyl-CoA <=> Acetoacetyl-CoA. (S)-3-Hydroxybutanoyl-CoA + NAD+ <=> Acetoacetyl-CoA + NADH + H+ (R01975, EC 1.1.1.35). Catalysed by 3-hydroxyacyl-CoA dehydrogenase / enoyl-CoA hydratase / 3-hydroxybutyryl-CoA epimerase: LVO79_03660, LVO79_07195, LVO79_19020; 3-hydroxyacyl-CoA dehydrogenase / enoyl-CoA hydratase / 3-hydroxybutyryl-CoA epimerase / enoyl-CoA isomerase: LVO79_07205.
  N-Acetylornithine <=> N-Acetyl-L-glutamate 5-semialdehyde. N-Acetylornithine + 2-Oxoglutarate <=> N-Acetyl-L-glutamate 5-semialdehyde + L-Glutamate (R02283, EC 2.6.1.11). Catalysed by acetylornithine/N-succinyldiaminopimelate aminotransferase: LVO79_02690.
  (S)-3-Hydroxybutanoyl-CoA <=> Crotonoyl-CoA. (S)-3-Hydroxybutanoyl-CoA <=> Crotonoyl-CoA + H2O (R03026, EC 4.2.1.150, 4.2.1.17). Catalysed by short-chain-enoyl-CoA hydratase: LVO79_18190; 3-hydroxyacyl-CoA dehydrogenase / enoyl-CoA hydratase / 3-hydroxybutyryl-CoA epimerase: LVO79_03660, LVO79_07195, LVO79_19020; 3-hydroxyacyl-CoA dehydrogenase / enoyl-CoA hydratase / 3-hydroxybutyryl-CoA epimerase / enoyl-CoA isomerase: LVO79_07205.
  (S)-2-Methylbutanoyl-CoA <=> 2-Methylbut-2-enoyl-CoA. (S)-2-Methylbutanoyl-CoA + Acceptor <=> 2-Methylbut-2-enoyl-CoA + Reduced acceptor (R03172, EC 1.3.8.7). Catalysed by acyl-CoA dehydrogenase: LVO79_07125, LVO79_18905.
  (S,S)-Butane-2,3-diol <=> (S)-Acetoin. (S,S)-Butane-2,3-diol + NAD+ <=> (S)-Acetoin + NADH + H+ (R03707, EC 1.1.1.76). Catalysed by meso-butanediol dehydrogenase / (S,S)-butanediol dehydrogenase / diacetyl reductase: LVO79_04825, LVO79_13245.
  5-Phosphoribosylamine <=> 5'-Phosphoribosylglycinamide. ATP + 5-Phosphoribosylamine + Glycine <=> ADP + Orthophosphate + 5'-Phosphoribosylglycinamide (R04144, EC 6.3.4.13). Catalysed by phosphoribosylamine---glycine ligase: purD (LVO79_03645).
  5'-Phosphoribosylglycinamide <=> 5'-Phosphoribosyl-N-formylglycinamide. 10-Formyltetrahydrofolate + 5'-Phosphoribosylglycinamide <=> Tetrahydrofolate + 5'-Phosphoribosyl-N-formylglycinamide (R04325, EC 2.1.2.2). Catalysed by phosphoribosylglycinamide formyltransferase 1: purN (LVO79_08680).
  5'-Phosphoribosyl-N-formylglycinamide <=> 2-(Formamido)-N1-(5'-phosphoribosyl)acetamidine. ATP + 5'-Phosphoribosyl-N-formylglycinamide + L-Glutamine + H2O <=> ADP + Orthophosphate + 2-(Formamido)-N1-(5'-phosphoribosyl)acetamidine + L-Glutamate (R04463, EC 6.3.5.3). Catalysed by phosphoribosylformylglycinamidine synthase subunit PurS: purS (LVO79_06770); phosphoribosylformylglycinamidine synthase subunit PurQ / glutaminase: purQ; phosphoribosylformylglycinamidine synthase subunit PurL: purL (LVO79_06335).
  2-(Formamido)-N1-(5'-phosphoribosyl)acetamidine <=> Aminoimidazole ribotide. ATP + 2-(Formamido)-N1-(5'-phosphoribosyl)acetamidine <=> ADP + Orthophosphate + Aminoimidazole ribotide (R04208, EC 6.3.3.1). Catalysed by phosphoribosylformylglycinamidine cyclo-ligase: purM (LVO79_08685).
  Aminoimidazole ribotide <=> 5-Carboxyamino-1-(5-phospho-D-ribosyl)imidazole. ATP + Aminoimidazole ribotide + HCO3- <=> ADP + Orthophosphate + 5-Carboxyamino-1-(5-phospho-D-ribosyl)imidazole (R07404, EC 6.3.4.18). Catalysed by 5-(carboxyamino)imidazole ribonucleotide synthase: LVO79_13220.
  5-Carboxyamino-1-(5-phospho-D-ribosyl)imidazole <=> 1-(5-Phospho-D-ribosyl)-5-amino-4-imidazolecarboxylate (R07405, EC 5.4.99.18). Catalysed by 5-(carboxyamino)imidazole ribonucleotide mutase: purE (LVO79_13215).
  1-(5-Phospho-D-ribosyl)-5-amino-4-imidazolecarboxylate <=> 1-(5'-Phosphoribosyl)-5-amino-4-(N-succinocarboxamide)-imidazole. ATP + 1-(5-Phospho-D-ribosyl)-5-amino-4-imidazolecarboxylate + L-Aspartate <=> ADP + Orthophosphate + 1-(5'-Phosphoribosyl)-5-amino-4-(N-succinocarboxamide)-imidazole (R04591, EC 6.3.2.6). Catalysed by phosphoribosylaminoimidazole-succinocarboxamide synthase: LVO79_06765.
  1-(5'-Phosphoribosyl)-5-amino-4-(N-succinocarboxamide)-imidazole <=> 1-(5'-Phosphoribosyl)-5-amino-4-imidazolecarboxamide. 1-(5'-Phosphoribosyl)-5-amino-4-(N-succinocarboxamide)-imidazole <=> Fumarate + 1-(5'-Phosphoribosyl)-5-amino-4-imidazolecarboxamide (R04559, EC 4.3.2.2). Catalysed by adenylosuccinate lyase: purB (LVO79_07475).
  1-(5'-Phosphoribosyl)-5-amino-4-imidazolecarboxamide <=> 1-(5'-Phosphoribosyl)-5-formamido-4-imidazolecarboxamide. 10-Formyltetrahydrofolate + 1-(5'-Phosphoribosyl)-5-amino-4-imidazolecarboxamide <=> Tetrahydrofolate + 1-(5'-Phosphoribosyl)-5-formamido-4-imidazolecarboxamide (R04560, EC 2.1.2.3). Catalysed by phosphoribosylaminoimidazolecarboxamide formyltransferase / IMP cyclohydrolase: purH.
  (2S,3S)-3-Hydroxy-2-methylbutanoyl-CoA <=> 2-Methylacetoacetyl-CoA. (2S,3S)-3-Hydroxy-2-methylbutanoyl-CoA + NAD+ <=> 2-Methylacetoacetyl-CoA + NADH + H+ (R04203, EC 1.1.1.35). Catalysed by 3-hydroxyacyl-CoA dehydrogenase / enoyl-CoA hydratase / 3-hydroxybutyryl-CoA epimerase: LVO79_03660, LVO79_07195, LVO79_19020; 3-hydroxyacyl-CoA dehydrogenase / enoyl-CoA hydratase / 3-hydroxybutyryl-CoA epimerase / enoyl-CoA isomerase: LVO79_07205.
  (2S,3S)-3-Hydroxy-2-methylbutanoyl-CoA <=> 2-Methylbut-2-enoyl-CoA. (2S,3S)-3-Hydroxy-2-methylbutanoyl-CoA <=> 2-Methylbut-2-enoyl-CoA + H2O (R04204, EC 4.2.1.17). Catalysed by 3-hydroxyacyl-CoA dehydrogenase / enoyl-CoA hydratase / 3-hydroxybutyryl-CoA epimerase: LVO79_03660, LVO79_07195, LVO79_19020; 3-hydroxyacyl-CoA dehydrogenase / enoyl-CoA hydratase / 3-hydroxybutyryl-CoA epimerase / enoyl-CoA isomerase: LVO79_07205.
  2-Octaprenyl-6-methoxy-1,4-benzoquinone <=> 2-Octaprenyl-3-methyl-6-methoxy-1,4-benzoquinone. 2-Octaprenyl-6-methoxy-1,4-benzoquinone + S-Adenosyl-L-methionine <=> 2-Octaprenyl-3-methyl-6-methoxy-1,4-benzoquinone + S-Adenosyl-L-homocysteine (R04990). Catalysed by demethylmenaquinone methyltransferase / 2-methoxy-6-polyprenyl-1,4-benzoquinol methylase: ubiE.
  2-Octaprenyl-3-methyl-5-hydroxy-6-methoxy-1,4-benzoquinone <=> Ubiquinone-8. 2-Octaprenyl-3-methyl-5-hydroxy-6-methoxy-1,4-benzoquinone + S-Adenosyl-L-methionine <=> Ubiquinone-8 + S-Adenosyl-L-homocysteine (R05614, EC 2.1.1.64). Catalysed by 2-polyprenyl-6-hydroxyphenyl methylase / 3-demethylubiquinone-9 3-methyltransferase: ubiG.
  Protochlorophyllide <=> Divinylprotochlorophyllide. Divinylprotochlorophyllide + 2 H+ <=> Protochlorophyllide (R06271). Catalysed by divinyl protochlorophyllide a 8-vinyl-reductase: bchJ (LVO79_15970).
  Chlorophyllide <=> Protochlorophyllide. Chlorophyllide + Oxidized ferredoxin + 2 ADP + 2 Orthophosphate <=> Protochlorophyllide + Reduced ferredoxin + 2 ATP + 2 H2O (R06282, EC 1.3.7.7). Catalysed by light-independent protochlorophyllide reductase subunit L: bchL (LVO79_15055); light-independent protochlorophyllide reductase subunit N: LVO79_15070; light-independent protochlorophyllide reductase subunit B: LVO79_15065.
  Chlorophyllide <=> Chlorophyll a. Chlorophyllide + Phytyl diphosphate <=> Chlorophyll a + Diphosphate (R06284, EC 2.5.1.62). Catalysed by chlorophyll/bacteriochlorophyll a synthase: chlG (LVO79_15090).
  Chlorophyllide b <=> Chlorophyll b. Chlorophyllide b + Phytyl diphosphate <=> Chlorophyll b + Diphosphate (R09067, EC 2.5.1.62). Catalysed by chlorophyll/bacteriochlorophyll a synthase: chlG.
  Chlorophyllide <=> 3-Vinylbacteriochlorophyllide a. Chlorophyllide + 2 Reduced ferredoxin + ATP + H2O + 2 H+ <=> 3-Vinylbacteriochlorophyllide a + 2 Oxidized ferredoxin + ADP + Orthophosphate (R09053, EC 1.3.7.15). Catalysed by 3,8-divinyl chlorophyllide a/chlorophyllide a reductase subunit X: LVO79_17420; 3,8-divinyl chlorophyllide a/chlorophyllide a reductase subunit Y: bchY (LVO79_17425); 3,8-divinyl chlorophyllide a/chlorophyllide a reductase subunit Z: bchZ (LVO79_17430).
  3-Vinylbacteriochlorophyllide a <=> 3-Hydroxyethylbacteriochlorophyllide a. 3-Vinylbacteriochlorophyllide a + H2O <=> 3-Hydroxyethylbacteriochlorophyllide a (R09054, EC 4.2.1.165). Catalysed by 3-vinyl bacteriochlorophyllide hydratase: bchF (LVO79_15075).
  3-Hydroxyethylbacteriochlorophyllide a <=> Bacteriochlorophyllide a. 3-Hydroxyethylbacteriochlorophyllide a + NAD+ <=> Bacteriochlorophyllide a + NADH + H+ (R09055, EC 1.1.1.396). Catalysed by bacteriochlorophyllide a dehydrogenase: bchC (LVO79_17415).
  Bacteriochlorophyllide a <=> Geranylgeranyl bacteriochlorophyllide a. Geranylgeranyl diphosphate + Bacteriochlorophyllide a <=> Geranylgeranyl bacteriochlorophyllide a + Diphosphate (R11514, EC 2.5.1.133). Catalysed by chlorophyll/bacteriochlorophyll a synthase: chlG.
  Chlorophyllide <=> 3-Hydroxyethylchlorophyllide a. Chlorophyllide + H2O <=> 3-Hydroxyethylchlorophyllide a (R09059, EC 4.2.1.165). Catalysed by 3-vinyl bacteriochlorophyllide hydratase: bchF.
  3-Hydroxyethylchlorophyllide a <=> 3-Hydroxyethylbacteriochlorophyllide a. 3-Hydroxyethylchlorophyllide a + 2 Reduced ferredoxin + ATP + H2O + 2 H+ <=> 3-Hydroxyethylbacteriochlorophyllide a + 2 Oxidized ferredoxin + ADP + Orthophosphate (R09060, EC 1.3.7.15). Catalysed by 3,8-divinyl chlorophyllide a/chlorophyllide a reductase subunit X: LVO79_17420; 3,8-divinyl chlorophyllide a/chlorophyllide a reductase subunit Y: bchY; 3,8-divinyl chlorophyllide a/chlorophyllide a reductase subunit Z: bchZ.
  meso-2,3-Butanediol <=> (R)-Acetoin. meso-2,3-Butanediol + NAD+ <=> (R)-Acetoin + NADH + H+ (R10505, EC 1.1.1.-). Catalysed by meso-butanediol dehydrogenase / (S,S)-butanediol dehydrogenase / diacetyl reductase: LVO79_04825, LVO79_13245.
  Bacteriochlorophyll a <=> Geranylgeranyl bacteriochlorophyllide a. Bacteriochlorophyll a + 3 NADP+ <=> Geranylgeranyl bacteriochlorophyllide a + 3 NADPH + 3 H+ (R11226, EC 1.3.1.111). Catalysed by geranylgeranyl diphosphate/geranylgeranyl-bacteriochlorophyllide a reductase: LVO79_15100.
  UDP-glucose <=> D-Glucose 1-phosphate. UTP + D-Glucose 1-phosphate <=> Diphosphate + UDP-glucose (R00289, EC 2.7.7.9). Catalysed by UTP--glucose-1-phosphate uridylyltransferase: LVO79_08170, galU (LVO79_14710).
  D-Fructose <=> D-Fructose 6-phosphate. ATP + D-Fructose <=> ADP + D-Fructose 6-phosphate (R00760, EC 2.7.1.4). Catalysed by fructokinase: LVO79_00800.
  Sucrose <=> D-Fructose. Sucrose + H2O <=> D-Fructose + D-Glucose (R00801, EC 3.2.1.20). Catalysed by alpha-glucosidase: LVO79_07740, LVO79_19095, LVO79_19100.
  UDP-glucose <=> alpha,alpha'-Trehalose 6-phosphate. UDP-glucose + alpha-D-Glucose 6-phosphate <=> UDP + alpha,alpha'-Trehalose 6-phosphate (R02737, EC 2.4.1.15). Catalysed by trehalose 6-phosphate synthase: LVO79_04425.
  alpha,alpha'-Trehalose 6-phosphate <=> alpha,alpha-Trehalose. alpha,alpha'-Trehalose 6-phosphate + H2O <=> alpha,alpha-Trehalose + Orthophosphate (R02778, EC 3.1.3.12). Catalysed by trehalose 6-phosphate phosphatase: otsB (LVO79_04435).
  Links UDP-glucose and UDP-6-sulfoquinovose. UDP-glucose + Sulfite <=> UDP-6-sulfoquinovose + H2O (R05775, EC 3.13.1.1). Catalysed by UDP-sulfoquinovose synthase: LVO79_11155.
  Prephytoene diphosphate <=> all-trans-Phytoene + Diphosphate (R07270, EC 2.5.1.32). Catalysed by 15-cis-phytoene synthase: LVO79_17055.
  Enzyme N6-(dihydrolipoyl)lysine + NAD+ <=> Enzyme N6-(lipoyl)lysine + NADH + H+ (R07618, EC 1.8.1.4). Catalysed by dihydrolipoyl dehydrogenase: lpdA.

[Other genes on the map]
  LVO79_08810: pyruvate, phosphate dikinase [K01006; EC 2.7.9.1]
  plsX (LVO79_08290): phosphate acyltransferase PlsX [K03621; EC 2.3.1.274]

Name of this pathway: Biosynthesis of secondary metabolites - Roseivivax marinus
KEGG pathway rmh01110

[Modules complete in this genome]
  Valine/isoleucine biosynthesis, pyruvate => valine / 2-oxobutanoate => isoleucine (M00019)
  Cysteine biosynthesis, serine => cysteine (M00021)
  Shikimate pathway, phosphoenolpyruvate + erythrose-4P => chorismate (M00022)
  Tryptophan biosynthesis, chorismate => tryptophan (M00023)
  Phenylalanine biosynthesis, chorismate => phenylpyruvate => phenylalanine (M00024)
  C10-C20 isoprenoid biosynthesis, bacteria (M00364)
  Tyrosine biosynthesis, chorismate => arogenate => tyrosine (M00040)
  C5 isoprenoid biosynthesis, non-mevalonate pathway (M00096)
  Lycopene biosynthesis, geranylgeranyl-PP => lycopene (M00097)
  Leucine biosynthesis, 2-oxoisovalerate => 2-oxoisocaproate (M00432)
  dTDP-L-Rha biosynthesis, Glc-1P => dTDP-L-Rha (M00793)
  Spirilloxanthin biosynthesis, bacteria, lycopene => spirilloxanthin (M01039)
